# Cardiolipin Biosynthesis CL(a-15:0/i-21:0/i-22:0/a-25:0) (SMP0483745)

Organism: Homo sapiens
Category: Metabolite Pathway / Metabolic

## Reactions among these elements
1. Dihydroxyacetone phosphate + NADH => Glycerol 3-phosphate + NAD; enzyme: Glycerol-3-phosphate dehydrogenase [NAD(+)], cytoplasmic (GPD1)

## Proteins
Glycerol-3-phosphate dehydrogenase [NAD(+)], cytoplasmic (GPD1, P21695); 1-Acyl-sn-glycerol-3-phosphate acyltransferase epsilon (AGPAT5, Q9NUQ2); Phosphatidate cytidylyltransferase 2 (CDS2, O95674); CDP-diacylglycerol--glycerol-3-phosphate 3-phosphatidyltransferase, mitochondrial (PGS1, Q32NB8); Phosphatidylglycerophosphatase and protein-tyrosine phosphatase 1 (PTPMT1, Q8WUK0); Cardiolipin synthase (CRLS1, Q9UJA2); Glycerol-3-phosphate acyltransferase

## Genes in the diagram
GPAM

## Metabolites
Anteisopentadecanoyl-CoA; CDP-DG(a-15:0/i-21:0); CDP-DG(i-22:0/a-25:0); Coenzyme A; Cytidine monophosphate; Cytidine triphosphate; Dihydroxyacetone phosphate; Glycerol 3-phosphate; Hydrogen Ion; Isoheneicosanoyl-CoA; NAD; NADH; PG(16:0/16:0); Phosphate; Pyrophosphate; Water

## Description
Cardiolipin (CL) is an important component of the inner mitochondrial membrane where it constitutes about 20% of the total lipid composition. It is essential for the optimal function of numerous enzymes that are involved in mitochondrial energy metabolism (Wikipedia). Cardiolipin biosynthesis occurs mainly in the mitochondria, but there also exists an alternative synthesis route for CDP-diacylglycerol that takes place in the endoplasmic reticulum. This second route may supplement this pathway. All membrane-localized enzymes are coloured dark green in the image. First, dihydroxyacetone phosphate (or glycerone phosphate) from glycolysis is used by the cytosolic enzyme glycerol-3-phosphate dehydrogenase [NAD(+)] to synthesize sn-glycerol 3-phosphate. Second, the mitochondrial outer membrane enzyme glycerol-3-phosphate acyltransferase esterifies an acyl-group to the sn-1 position of sn-glycerol 3-phosphate to form 1-acyl-sn-glycerol 3-phosphate (lysophosphatidic acid or LPA). Third, the enzyme 1-acyl-sn-glycerol-3-phosphate acyltransferase converts LPA into phosphatidic acid (PA or 1,2-diacyl-sn-glycerol 3-phosphate) by esterifying an acyl-group to the sn-2 position of the glycerol backbone. PA is then transferred to the inner mitochondrial membrane to continue cardiolipin synthesis. Fourth, magnesium-dependent phosphatidate cytidylyltransferase catalyzes the conversion of PA into CDP-diacylglycerol. Fifth, CDP-diacylglycerol--glycerol-3-phosphate 3-phosphatidyltransferase synthesizes phosphatidylglycerophosphate (PGP). Sixth, phosphatidylglycerophosphatase and protein-tyrosine phosphatase dephosphorylates PGP to form phosphatidylglycerol (PG). Last, cardiolipin synthase catalyzes the synthesis of cardiolipin by transferring a phosphatidyl group from a second CDP-diacylglycerol to PG. It requires a divalent metal cation cofactor.

## References
PMID 16678169, PMID 21173190, PMID 22409430, PMID 16460752, PMID 18238778, PMID 24549054, PMID 7772607, PMID 14702039, PMID 17974005